One subsystem of filtered-Reactions.tbl (DriesClose/Validation-PaRMMoSaHN), a genome-scale metabolic model of an organism or community that the file does not name: 7 reactions and 1 gene.

reaction | equation | compartment | EC | gene rule | PMID
glycerol-3-phosphate dehydrogenase (menaquinone 7) | Glycerol-3-phosphate + Menaquinone 7 => Glycerone-phosphate + mql7 | cytosol | 1.1.5.3 | MAHDIM_07115 | -
sn-glycerol 3-phosphate:ubiquinone-8 oxidoreductase | Glycerol-3-phosphate + Ubiquinone-8 => Glycerone-phosphate + Ubiquinol-8 | cytosol | 1.1.5.3 | MAHDIM_07115 | -
glycerol-3-phosphate dehydrogenase (menaquinone-8) | Glycerol-3-phosphate + Menaquinone 8 => Glycerone-phosphate + Menaquinol 8 | cytosol | 1.1.5.3 | MAHDIM_07115 | -
anaerobic glycerol-3-phosphate dehydrogenase | Glycerol-3-phosphate + 2-Demethylmenaquinone 8 => Glycerone-phosphate + 2-Demethylmenaquinol 8 | cytosol | 1.1.5.3 | MAHDIM_07115 | -
glycerol-3-phosphate dehydrogenase (methylmenaquinone 7) | Glycerol-3-phosphate + methylmenaquinone 7 => Glycerone-phosphate + methymenaquinol 7 | cytosol | 1.1.5.3 | MAHDIM_07115 | -
sn-glycerol 3-phosphate:ubiquinone oxidoreductase | Glycerol-3-phosphate + Q => Glycerone-phosphate + QH2 | cytosol | 1.1.5.3 | MAHDIM_07115 | -
sn-glycerol 3-phosphate:quinone oxidoreductase | Glycerol-3-phosphate + Chinone => Glycerone-phosphate + Quinol | cytosol | 1.1.5.3 | MAHDIM_07115 | -

Subsystem: nitrate reduction X (dissimilatory, periplasmic)